One subsystem of lgmncmodiMM904_NADcorrected_1127_MTHFDi (tlawrence3/Tasmanian-Devil), a genome-scale metabolic model of Saccharomyces cerevisiae S288C: 7 reactions and 9 genes.
The model file names no subsystems; reactions are grouped by the subsystem or pathway that their identifiers have in BiGG, VMH, KEGG or MetaCyc, so a group may be only a fragment of its pathway.

1. L-alanine transaminase, EC 2.6.1.2
   2_Oxoglutarate + L_Alanine <=> L_Glutamate + Pyruvate  (cytosol)
   Genes: ALT2 [YDR111C]

2. Aspartate transaminase, EC 2.6.1.1
   2_Oxoglutarate + L_Aspartate <=> L_Glutamate + Oxaloacetate  (cytosol)
   Genes: AAT2 [YLR027C]

3. ASADi
   4 Phospho L aspartate => L Aspartate 4 semialdehyde  (cytosol)
   Genes: HOM2 [YDR158W]

4. Aspartate transaminase, EC 2.6.1.1
   2_Oxoglutarate + L_Aspartate <=> L_Glutamate + Oxaloacetate  (mitochondrion)
   Genes: AAT1 [YKL106W]

5. ARGSSr
   L_Aspartate + L_Citrulline <=> N omega L Arginino succinate  (cytosol)
   Genes: ARG1 [YOL058W]

6. L-asparaginase, EC 3.5.1.1, 3.5.1.38, 3.5.5.4
   L_Asparagine => L_Aspartate  (cytosol)
   Genes: ASP1 [YDR321W]

7. Asparagine synthase (glutamine-hydrolysing), EC 6.3.5.4
   L_Aspartate + L_Glutamine => L_Asparagine + L_Glutamate  (cytosol)
   Genes: YML096W or ASN2 [YGR124W] or ASN1 [YPR145W]

Subsystem: Alanine and Aspartate Metabolism